Terpenoid backbone biosynthesis in Gardnerella vaginalis
Subsystem of 2702.509 (emmamglass/bacterialvaginosis_interactions), a genome-scale metabolic model of Gardnerella vaginalis. It holds 9 reactions and 6 genes.
The model file names no subsystems; reactions are grouped by the subsystem or pathway that their identifiers have in BiGG, VMH, KEGG or MetaCyc, so a group may be only a fragment of its pathway.
The model names genes by KEGG entries, such as gva:HMPREF0424_0360. These are probably homologs, not this organism's own genes.

1. Hydroxymethylglutaryl-Coa Reductase, EC 1.1.1.88
   2 NAD + CoA + Mevalonic acid <-> 2 NADH + HMG-CoA + 2 H+  (cytosol)
   Genes: gva:HMPREF0424_0360

2. (E)-4-hydroxy-3-methylbut-2-en-1-yl diphosphate reductase, EC 1.17.1.2
   1-Hydroxy-2-methyl-2-butenyl 4-diphosphate + NADH + H+ -> H2O + NAD + DMAPP  (cytosol)
   Genes: tfr:BR63_04245

3. (2E,6E)-farnesyl diphosphate synthetase, EC 2.5.1.1
   DMAPP + Isopentenyldiphosphate -> PPi + H+ + Geranyldiphosphate  (cytosol)
   Genes: gva:HMPREF0424_0690

4. (2E,6E)-farnesyl diphosphate synthase, EC 2.5.1.10
   Isopentenyldiphosphate + Geranyldiphosphate -> Farnesyldiphosphate + PPi + H+  (cytosol)
   Genes: gva:HMPREF0424_0690

5. Trans,Trans-Farnesyl-Diphosphate:Isopentenyl-Diphosphate Farnesyltranstransferase, EC 2.5.1.29
   Isopentenyldiphosphate + Farnesyldiphosphate -> Geranylgeranyl diphosphate + PPi + H+  (cytosol)
   Genes: gva:HMPREF0424_0690

6. Isopentenylpyrophosphate Isomerase, EC 5.3.3.2
   Isopentenyldiphosphate <-> DMAPP  (cytosol)
   Genes: gva:HMPREF0424_0314

7. (E)-4-hydroxy-3-methylbut-2-en-1-yl diphosphate reductase, EC 1.17.1.2
   NADPH + H+ + 1-Hydroxy-2-methyl-2-butenyl 4-diphosphate -> H2O + NADP + Isopentenyldiphosphate  (cytosol)
   Genes: tfr:BR63_04245

8. Di-Trans,Poly-Cis-Decaprenyl-Diphosphate:Isopentenyl-Diphosphate, EC 2.5.1.31
   trans,trans,cis-Geranylgeranyl diphosphate + 7 Isopentenyldiphosphate -> 7 PPi + 7 H+ + Bactoprenyl diphosphate  (cytosol)
   Genes: gva:HMPREF0424_0451

9. Atp:(R)-5-Diphosphomevalonate Carboxy-Lyase (Adding Atp; Isopentenyl-Diphosphate-Forming), EC 4.1.1.33
   5-diphosphomevalonate + ATP -> Isopentenyldiphosphate + ADP + Phosphate + CO2  (cytosol)
   Genes: gva:HMPREF0424_0313